Path2Models BMID000000140364: genome-scale metabolic model of Actinobacillus succinogenes (strain ATCC 55618 / 130Z)
Generated automatically from KEGG and MetaCyc with the SuBliMinaL Toolbox for the Path2Models project (PMID 24180668). The file also holds 1562 placeholder transport steps without genes, one for each metabolite, which are not listed.

The model has 1623 reactions, 3063 metabolites and 1214 genes. Metabolites by compartment: intracellular 1515, extracellular 1515, biomass 33.
The model assigns no subsystems; reactions are grouped by the KEGG pathway of their KEGG reaction, so a group may be only a fragment of its pathway. Arrows are two-way because the pipeline did not curate directions.

Subsystems (reactions, genes):
- Reactions with no subsystem: 626, 368
- Purine metabolism: 93, 103
- Pyrimidine metabolism: 75, 70
- Fatty acid biosynthesis: 44, 15
- Glycolysis / Gluconeogenesis: 38, 59
- Amino sugar and nucleotide sugar metabolism: 35, 51
- Arginine and proline metabolism: 34, 39
- Pyruvate metabolism: 33, 53
- Cysteine and methionine metabolism: 32, 31
- Phenylalanine, tyrosine and tryptophan biosynthesis: 30, 39
- Methane metabolism: 29, 60
- Glycine, serine and threonine metabolism: 29, 43
- Pentose phosphate pathway: 28, 56
- Folate biosynthesis: 27, 23
- Alanine, aspartate and glutamate metabolism: 25, 33
- Nitrogen metabolism: 25, 21
- Porphyrin and chlorophyll metabolism: 25, 27
- Fructose and mannose metabolism: 24, 45
- Citrate cycle (TCA cycle): 24, 32
- Glyoxylate and dicarboxylate metabolism: 24, 41
- One carbon pool by folate: 24, 18
- Valine, leucine and isoleucine biosynthesis: 24, 24
- Carbon fixation pathways in prokaryotes: 23, 49
- Glycerophospholipid metabolism: 23, 33
- Aminoacyl-tRNA biosynthesis: 23, 49
- Nicotinate and nicotinamide metabolism: 22, 17
- Starch and sucrose metabolism: 21, 25
- Pentose and glucuronate interconversions: 21, 33
- Lipopolysaccharide biosynthesis: 21, 31
- Carbon fixation in photosynthetic organisms: 19, 40
- Vitamin B6 metabolism: 18, 16
- Galactose metabolism: 17, 13
- Glutathione metabolism: 15, 18
- Ascorbate and aldarate metabolism: 15, 28
- Lysine biosynthesis: 15, 25
- Pantothenate and CoA biosynthesis: 15, 25
- Terpenoid backbone biosynthesis: 15, 18
- Peptidoglycan biosynthesis: 13, 18
- Biotin metabolism: 13, 9
- Ubiquinone and other terpenoid-quinone biosynthesis: 12, 18
- Sulfur metabolism: 12, 16
- Selenocompound metabolism: 12, 15
- Riboflavin metabolism: 12, 17
- Valine, leucine and isoleucine degradation: 11, 9
- Biosynthesis of unsaturated fatty acids: 11, 11
- Histidine metabolism: 10, 18
- Thiamine metabolism: 10, 12
- Glycerolipid metabolism: 9, 22
- Propanoate metabolism: 8, 16
- Butanoate metabolism: 8, 20
- Benzoate degradation: 8, 8
- Inositol phosphate metabolism: 6, 9
- D-Glutamine and D-glutamate metabolism: 6, 13
- Lysine degradation: 6, 3
- Tyrosine metabolism: 6, 13
- Phenylalanine metabolism: 6, 11
- Streptomycin biosynthesis: 6, 10
- Lipoic acid metabolism: 6, 4
- Steroid degradation: 6, 1
- Cyanoamino acid metabolism: 5, 7
- C5-Branched dibasic acid metabolism: 5, 13
- Taurine and hypotaurine metabolism: 5, 8
- Xylene degradation: 4, 3
- Polyketide sugar unit biosynthesis: 4, 8
- Nitrotoluene degradation: 4, 3
- Fatty acid degradation: 3, 11
- Glucosinolate biosynthesis: 3, 3
- Chloroalkane and chloroalkene degradation: 3, 4
- Aminobenzoate degradation: 3, 3
- Retinol metabolism: 3, 4
- Atrazine degradation: 3, 1
- Novobiocin biosynthesis: 2, 6
- Isoquinoline alkaloid biosynthesis: 2, 4
- Tropane, piperidine and pyridine alkaloid biosynthesis: 2, 4
- Dioxin degradation: 2, 3
- Tryptophan metabolism: 2, 2
- Phosphonate and phosphinate metabolism: 2, 2
- D-Alanine metabolism: 2, 5
- Naphthalene degradation: 2, 3
- Sphingolipid metabolism: 2, 1
- Glycosphingolipid biosynthesis - ganglio series: 2, 1
- Glycosaminoglycan degradation: 2, 1
- Biosynthesis of siderophore group nonribosomal peptides: 1, 2
- Benzoxazinoid biosynthesis: 1, 3
- Biosynthesis of vancomycin group antibiotics: 1, 2
- Tetracycline biosynthesis: 1, 4
- Aflatoxin biosynthesis: 1, 4
- Fatty acid elongation: 1, 4
- Arachidonic acid metabolism: 1, 2
- Zeatin biosynthesis: 1, 1
- Biosynthesis of ansamycins: 1, 3
- Caprolactam degradation: 1, 1
- Ethylbenzene degradation: 1, 1
- Bisphenol degradation: 1, 1
- Toluene degradation: 1, 1
- Butirosin and neomycin biosynthesis: 1, 2
- Biosynthesis of type II polyketide products: 1, 2
- Polycyclic aromatic hydrocarbon degradation: 1, 0

Biomass reaction BIOMASS_REACTION: glycine + L-tyrosine zwitterion + L-aspartate(1-) + L-lysinium(1+) + L-threonine zwitterion + L-isoleucine zwitterion + L-leucine zwitterion + L-valine zwitterion + L-argininium(1+) + L-asparagine zwitterion + glutamate(1-) + L-glutamine zwitterion + L-proline + L-histidine zwitterion + L-alanine zwitterion + L-serine + L-cysteine zwitterion + L-methionine zwitterion + L-phenylalanine + L-tryptophan zwitterion + AMP + GMP(3-) + CMP + UMP(2-) + dAMP + dGMP(2-) + dCMP(2-) + dTMP + glycogen + ATP => ADP + phosphate + biomass